zymosterol biosynthesis in an organism or community that the file does not name
Subsystem of CAG-269_sp944387495 (ParkinsonLab/Chicken_microbiome), a genome-scale metabolic model of an organism or community that the file does not name. It holds 4 reactions and 1 gene.

- NAD + 3beta-Hydroxy-4beta-methyl-5alpha-cholest-7-ene-4alpha-carboxylate -> NADH + CO2 + 4alpha-Methyl-5alpha-cholest-7-en-3-one in the cytosol. 3beta-hydroxy-4beta-methyl-5alpha-cholest-7-ene-4alpha-carboxylate:NAD+ 3-oxidoreductase (decarboxylating) (EC 1.1.1.170), encoded by k141_114_757_4371. KEGG R04483; MetaNetX MNXR108916.
- NADP + 3beta-Hydroxy-4beta-methyl-5alpha-cholest-7-ene-4alpha-carboxylate -> NADPH + CO2 + 4alpha-Methyl-5alpha-cholest-7-en-3-one in the cytosol. 3beta-hydroxy-4beta-methyl-5alpha-cholest-7-ene-4alpha-carboxylate:NADP+ 3-oxidoreductase (decarboxylating) (EC 1.1.1.170), encoded by k141_114_757_4371. KEGG R07149; MetaNetX MNXR110848.
- 3 H+ + 3 NADPH + 3 O2 + Methostenol -> 4 H2O + 3 NADP + CO2 + Lathosterol in the cytosol. rxn06655 (EC 1.1.1.170), encoded by k141_114_757_4371. KEGG R04328; MetaNetX MNXR108813.
- NADP + 4alpha-Methylzymosterol-4-carboxylate -> NADPH + CO2 + 3-Keto-4-methylzymosterol in the cytosol. rxn07325 (EC 1.1.1.170), encoded by k141_114_757_4371. KEGG R07494; MetaNetX MNXR111122.